A KEGG organism pathway
Organism: Microbacterium sp. SGAir0570 (Prokaryotes > Bacteria > Actinomycetota > Microbacterium)
Projected from a reference pathway through KEGG orthologs, so not all of it need apply to this organism.

[Reactions]
* Benzyl alcohol => Benzaldehyde. Benzyl alcohol + NAD+ <=> Benzaldehyde + NADH + H+ (R01763, EC 1.1.1.90). Catalysed by aryl-alcohol dehydrogenase: C1N74_11280.
* 3-Cresol => 2,3-Dihydroxytoluene. 3-Cresol + Oxygen + NADPH + H+ <=> 2,3-Dihydroxytoluene + NADP+ + H2O (R03566, EC 1.14.13.7). Catalysed by phenol 2-monooxygenase (NADPH): C1N74_03250.

The pathway described above: Toluene degradation - Microbacterium sp. SGAir0570
KEGG pathway mics00623
Class: Metabolism > Xenobiotics biodegradation and metabolism
